Valine Biosynthesis (SMP0394533, PW404740)

Organism: Brevundimonas diminuta 470-4
Category: Metabolite Pathway / Metabolic
Propagated by homology from SMP0000832

Description:
The pathway of valine biosynthesis starts with pyruvic acid interacting with a hydrogen ion through a acetolactate synthase / acetohydroxybutanoate synthase or a acetohydroxybutanoate synthase / acetolactate synthase resulting in the release of carbon dioxide and (S)-2-acetolactate. The latter compound then interacts with a hydrogen ion through an NADPH driven acetohydroxy acid isomeroreductase resulting in the release of a NADP and an (R) 2,3-dihydroxy-3-methylvalerate. The latter compound is then dehydrated by a dihydroxy acid dehydratase resulting in the release of water and isovaleric acid. Isovaleric acid interacts with an L-glutamic acid through a Valine Transaminase resulting in a oxoglutaric acid and an L-valine. L-valine is then transported into the periplasmic space through a L-valine efflux transporter.